Dicarboxylic acid biosynthesis (C12DCA) in Yarrowia lipolytica CLIB122
Subsystem of Model Exported from COBRA Toolbox (Ampholyt/ppa-yli-comparison), a genome-scale metabolic model of Yarrowia lipolytica CLIB122. It holds 3 reactions and 8 genes.

1. Dodecanoate hydroxylase
   H + Nicotinamide adenine dinucleotide phosphate reduced + O2 + Dodecanoate n C120 => H2O + Nicotinamide adenine dinucleotide phosphate + omega-hydroxy-dodecanoate  (cytoplasm)
   Genes: COBRAProtein464 [YALI0E25982g] and COBRAProtein511 [YALI0F01320g] and COBRAProtein251 [YALI0D04422g]

2. Fatty alcohol oxidase (dodecanoate)
   O2 + omega-hydroxy-dodecanoate => Hydrogen_peroxide + omega-oxo-dodecanoate  (cytoplasm)
   Genes: COBRAProtein104 [YALI0B14014g]

3. Aldehyde dehydrogenase (hydroxy-dodecanoate)
   H2O + Nicotinamide adenine dinucleotide + omega-oxo-dodecanoate => H + Nicotinamide adenine dinucleotide reduced + Dodecanedioate  (cytoplasm)
   Genes: COBRAProtein57 [YALI0B01298g] and COBRAProtein411 [YALI0E15400g] and COBRAProtein41 [YALI0A17875g] and COBRAProtein609 [YALI0F23793g]